Fatty acid biosynthesis in Mycobacterium bovis (strain BCG / Pasteur 1173P2)
Subsystem of Path2Models BMID000000140720, a genome-scale metabolic model of Mycobacterium bovis (strain BCG / Pasteur 1173P2). It holds 48 reactions and 50 genes.
The model assigns no subsystems; reactions are grouped by the KEGG pathway of their KEGG reaction, so a group may be only a fragment of its pathway. Arrows are two-way because the pipeline did not curate directions.

1. Acyl-[acyl-carrier-protein],hydrogen-donor:oxygen oxidoreductase, EC 1.14.19.2
   Oleoyl-[acyl-carrier protein] + 2 H2O + an oxidized electron acceptor <=> Octadecanoyl-[acyl-carrier protein] + AH2 + dioxygen  (intracellular)
   Genes: BCG_0877c or BCG_1154

2. R07765, EC 1.3.1.93
   H(+) + NADH(2-) + (2E)-Octadecenoyl-[acp] <=> Octadecanoyl-[acyl-carrier protein] + NAD(+)  (intracellular)
   Genes: BCG_2545c

3. R08163, EC 3.1.2.14
   stearate + holo-[acyl-carrier protein] <=> Octadecanoyl-[acyl-carrier protein] + H2O  (intracellular)
   Genes: BCG_2545c

4. Butyryl-[acyl-carrier protein]:malonyl-CoA C-acyltransferase(decarboxylating, oxoacyl- and enoyl-reducing), EC 1.3.1.9, 2.3.1.86
   H(+) + NADH(2-) + But-2-enoyl-[acyl-carrier protein] <=> Butyryl-[acp] + NAD(+)  (intracellular)
   Genes: BCG_2545c

5. butyryl-[acyl-carrier protein]:malonyl-[acyl-carrier-protein] C-acyltransferase (decarboxylating), EC 2.3.1.179, 2.3.1.180, 2.3.1.41, 2.3.1.85, 2.3.1.86
   CO(2) + 3-Oxohexanoyl-[acp] + holo-[acyl-carrier protein] <=> carboxyacetyl-[acyl-carrier protein] + Butyryl-[acp]  (intracellular)
   Genes: BCG_2545c

6. Butyryl-[acyl-carrier protein]:malonyl-CoA C-acyltransferase(decarboxylating, oxoacyl- and enoyl-reducing and thioester-hydrolysing), EC 1.3.1.10
   H(+) + But-2-enoyl-[acyl-carrier protein] + NADPH <=> Butyryl-[acp] + NADP(+)  (intracellular)
   Genes: BCG_2545c

7. R07763, EC 1.1.1.100
   H(+) + 3-Oxostearoyl-[acp] + NADPH <=> 3-Hydroxyoctadecanoyl-[acp] + NADP(+)  (intracellular)
   Genes: BCG_0280c or BCG_1412 or BCG_3566c or BCG_3623c or BCG_2545c

8. R07764, EC 4.2.1.134
   H2O + (2E)-Octadecenoyl-[acp] <=> 3-Hydroxyoctadecanoyl-[acp]  (intracellular)
   Genes: BCG_2545c

9. (3R)-3-Hydroxypalmitoyl-[acyl-carrier-protein]:NADP+ oxidoreductase, EC 1.1.1.100, 2.3.1.85, 2.3.1.86
   H(+) + 3-oxopalmitoyl-[acyl-carrier protein] + NADPH <=> (3R)-3-Hydroxypalmitoyl-[acyl-carrier protein] + NADP(+)  (intracellular)
   Genes: BCG_0280c or BCG_1412 or BCG_3566c or BCG_3623c or BCG_2545c

10. (3R)-3-Hydroxypalmitoyl-[acyl-carrier-protein] hydro-lyase, EC 2.3.1.85, 2.3.1.86, 4.2.1.59, 4.2.1.61
   H2O + trans-Hexadec-2-enoyl-[acp] <=> (3R)-3-Hydroxypalmitoyl-[acyl-carrier protein]  (intracellular)
   Genes: BCG_2545c

11. (3R)-3-Hydroxytetradecanoyl-[acyl-carrier-protein]:NADP+ oxidoreductase, EC 1.1.1.100, 2.3.1.85, 2.3.1.86
   H(+) + 3-Oxotetradecanoyl-[acp] + NADPH <=> (3R)-3-Hydroxytetradecanoyl-[acyl-carrier protein] + NADP(+)  (intracellular)
   Genes: BCG_0280c or BCG_1412 or BCG_3566c or BCG_3623c or BCG_2545c

12. (3R)-3-Hydroxypalmitoyl-[acyl-carrier-protein] hydro-lyase, EC 2.3.1.85, 2.3.1.86, 4.2.1.59, 4.2.1.61
   H2O + trans-Tetradec-2-enoyl-[acp] <=> (3R)-3-Hydroxytetradecanoyl-[acyl-carrier protein]  (intracellular)
   Genes: BCG_2545c

13. (3R)-3-Hydroxydodecanoyl-[acyl-carrier-protein]:NADP+ oxidoreductase, EC 1.1.1.100, 2.3.1.85, 2.3.1.86
   H(+) + 3-Oxododecanoyl-[acp] + NADPH <=> (R)-3-Hydroxydodecanoyl-[acp] + NADP(+)  (intracellular)
   Genes: BCG_0280c or BCG_1412 or BCG_3566c or BCG_3623c or BCG_2545c

14. (3R)-3-Hydroxybutanoyl-[acyl-carrier-protein] hydro-lyase, EC 2.3.1.85, 2.3.1.86, 4.2.1.58, 4.2.1.59, 4.2.1.60, 4.2.1.61
   H2O + trans-Dodec-2-enoyl-[acp] <=> (R)-3-Hydroxydodecanoyl-[acp]  (intracellular)
   Genes: BCG_2545c

15. (3R)-3-Hydroxydecanoyl-[acyl-carrier-protein]:NADP+ oxidoreductase, EC 1.1.1.100, 2.3.1.85, 2.3.1.86
   H(+) + 3-Oxodecanoyl-[acp] + NADPH <=> (3R)-3-Hydroxydecanoyl-[acyl-carrier protein] + NADP(+)  (intracellular)
   Genes: BCG_0280c or BCG_1412 or BCG_3566c or BCG_3623c or BCG_2545c

16. (3R)-3-Hydroxybutanoyl-[acyl-carrier-protein] hydro-lyase, EC 2.3.1.85, 2.3.1.86, 4.2.1.58, 4.2.1.59, 4.2.1.60, 4.2.1.61
   H2O + trans-Dec-2-enoyl-[acp] <=> (3R)-3-Hydroxydecanoyl-[acyl-carrier protein]  (intracellular)
   Genes: BCG_2545c

17. (3R)-3-Hydroxyoctanoyl-[acyl-carrier-protein]:NADP+ oxidoreductase, EC 1.1.1.100, 2.3.1.85, 2.3.1.86
   H(+) + 3-Oxooctanoyl-[acp] + NADPH <=> (3R)-3-Hydroxyoctanoyl-[acyl-carrier protein] + NADP(+)  (intracellular)
   Genes: BCG_0280c or BCG_1412 or BCG_3566c or BCG_3623c or BCG_2545c

18. (3R)-3-Hydroxybutanoyl-[acyl-carrier-protein] hydro-lyase, EC 2.3.1.85, 2.3.1.86, 4.2.1.58, 4.2.1.59, 4.2.1.61
   H2O + trans-Oct-2-enoyl-[acp] <=> (3R)-3-Hydroxyoctanoyl-[acyl-carrier protein]  (intracellular)
   Genes: BCG_2545c

19. (3R)-3-Hydroxyhexanoyl-[acyl-carrier-protein]:NADP+ oxidoreductase, EC 1.1.1.100, 2.3.1.85, 2.3.1.86
   H(+) + 3-Oxohexanoyl-[acp] + NADPH <=> (R)-3-Hydroxyhexanoyl-[acp] + NADP(+)  (intracellular)
   Genes: BCG_0280c or BCG_1412 or BCG_3566c or BCG_3623c or BCG_2545c

20. (3R)-3-Hydroxybutanoyl-[acyl-carrier-protein] hydro-lyase, EC 2.3.1.85, 2.3.1.86, 4.2.1.58, 4.2.1.59
   H2O + trans-Hex-2-enoyl-[acp] <=> (R)-3-Hydroxyhexanoyl-[acp]  (intracellular)
   Genes: BCG_2545c

21. (3R)-3-Hydroxybutanoyl-[acyl-carrier protein]:NADP+ oxidoreductase, EC 1.1.1.100, 2.3.1.85, 2.3.1.86
   H(+) + acetoacetyl-[acyl-carrier protein] + NADPH <=> NADP(+) + (3R)-3-Hydroxybutanoyl-[acyl-carrier protein]  (intracellular)
   Genes: BCG_0280c or BCG_1412 or BCG_3566c or BCG_3623c or BCG_2545c

22. (3R)-3-Hydroxybutanoyl-[acyl-carrier-protein] hydro-lyase, EC 4.2.1.58, 4.2.1.59
   H2O + But-2-enoyl-[acyl-carrier protein] <=> (3R)-3-Hydroxybutanoyl-[acyl-carrier protein]  (intracellular)
   Genes: BCG_2545c

23. Hexadecanoyl-[acyl-carrier protein:malonyl-CoA C-acyltransferase(decarboxylating, oxoacyl- and enoyl-reducing and thioester-hydrolysing), EC 1.3.1.10, 2.3.1.85
   H(+) + trans-Hexadec-2-enoyl-[acp] + NADPH <=> NADP(+) + palmitoyl-[acyl-carrier protein]  (intracellular)
   Genes: BCG_2545c

24. R08161, EC 1.14.19.2
   2 H2O + an oxidized electron acceptor + Hexadecenoyl-[acyl-carrier protein] <=> AH2 + dioxygen + palmitoyl-[acyl-carrier protein]  (intracellular)
   Genes: BCG_0877c or BCG_1154

25. Hexadecanoyl-[acyl-carrier protein]:malonyl-CoA C-acyltransferase(decarboxylating, oxoacyl- and enoyl-reducing), EC 1.3.1.9, 2.3.1.86
   H(+) + NADH(2-) + trans-Hexadec-2-enoyl-[acp] <=> NAD(+) + palmitoyl-[acyl-carrier protein]  (intracellular)
   Genes: BCG_2545c

26. R07762, EC 2.3.1.179, 2.3.1.199, 2.3.1.41
   CO(2) + 3-Oxostearoyl-[acp] + holo-[acyl-carrier protein] <=> carboxyacetyl-[acyl-carrier protein] + palmitoyl-[acyl-carrier protein]  (intracellular)
   Genes: BCG_2545c

27. Oleoyl-[acyl-carrier protein] hydrolase, EC 2.3.1.85, 3.1.2.14
   H2O + palmitoyl-[acyl-carrier protein] <=> H(+) + palmitate + holo-[acyl-carrier protein]  (intracellular)
   Genes: BCG_2545c

28. Malonyl-CoA:[acyl-carrier-protein] S-malonyltransferase, EC 2.3.1.0, 2.3.1.39, 2.3.1.85, 2.3.1.86
   CoA + carboxyacetyl-[acyl-carrier protein] <=> malonyl-CoA(5-) + holo-[acyl-carrier protein]  (intracellular)
   Genes: BCG_0698 or BCG_2260

29. acetyl-CoA:[acyl-carrier-protein] S-acetyltransferase, EC 2.3.1.179, 2.3.1.180, 2.3.1.38, 2.3.1.41, 2.3.1.85, 2.3.1.86
   CoA + acetyl-[acyl-carrier protein] <=> acetyl-CoA(4-) + holo-[acyl-carrier protein]  (intracellular)
   Genes: BCG_2545c or MetaCyc_GJW7_3826_MONOMER or MetaCyc_GJW7_138_MONOMER or MetaCyc_GJW7_158_MONOMER or MetaCyc_GJW7_207_MONOMER or MetaCyc_GJW7_255_MONOMER or MetaCyc_GJW7_312_MONOMER or MetaCyc_GJW7_448_MONOMER or MetaCyc_GJW7_602_MONOMER or MetaCyc_GJW7_1088_MONOMER or MetaCyc_GJW7_1136_MONOMER or MetaCyc_GJW7_1267_MONOMER or MetaCyc_GJW7_1273_MONOMER or MetaCyc_GJW7_1286_MONOMER or MetaCyc_GJW7_1431_MONOMER or MetaCyc_GJW7_1513_MONOMER or MetaCyc_GJW7_1598_MONOMER or MetaCyc_GJW7_1606_MONOMER or MetaCyc_GJW7_1747_MONOMER or MetaCyc_GJW7_1816_MONOMER or MetaCyc_GJW7_1990_MONOMER or MetaCyc_GJW7_2559_MONOMER or MetaCyc_GJW7_2992_MONOMER or MetaCyc_GJW7_3003_MONOMER or MetaCyc_GJW7_3009_MONOMER or MetaCyc_GJW7_3011_MONOMER or MetaCyc_GJW7_3613_MONOMER or MetaCyc_GJW7_3621_MONOMER or MetaCyc_GJW7_3668_MONOMER or MetaCyc_GJW7_3914_MONOMER or MetaCyc_GJW7_3940_MONOMER

30. Acyl-[acyl-carrier-protein]:malonyl-[acyl-carrier-protein] C-acyltransferase (decarboxylating), EC 2.3.1.179, 2.3.1.180, 2.3.1.41, 2.3.1.85, 2.3.1.86
   acetyl-[acyl-carrier protein] + carboxyacetyl-[acyl-carrier protein] <=> acetoacetyl-[acyl-carrier protein] + CO(2) + holo-[acyl-carrier protein]  (intracellular)
   Genes: BCG_2545c

31. hexanoyl-[acyl-carrier protein]:malonyl-[acyl-carrier-protein] C-acyltransferase (decarboxylating), EC 2.3.1.179, 2.3.1.180, 2.3.1.41, 2.3.1.85, 2.3.1.86
   CO(2) + 3-Oxooctanoyl-[acp] + holo-[acyl-carrier protein] <=> carboxyacetyl-[acyl-carrier protein] + Hexanoyl-[acp]  (intracellular)
   Genes: BCG_2545c

32. Hexanoyl-[acyl-carrier protein]:malonyl-CoA C-acyltransferase(decarboxylating, oxoacyl- and enoyl-reducing), EC 1.3.1.9, 2.3.1.86
   H(+) + NADH(2-) + trans-Hex-2-enoyl-[acp] <=> Hexanoyl-[acp] + NAD(+)  (intracellular)
   Genes: BCG_2545c

33. Hexanoyl-[acyl-carrier protein]:oxoacyl- and enoyl-reducing and thioester-hydrolysing), EC 1.3.1.10, 2.3.1.85
   H(+) + trans-Hex-2-enoyl-[acp] + NADPH <=> Hexanoyl-[acp] + NADP(+)  (intracellular)
   Genes: BCG_2545c

34. Tetradecanoyl-[acyl-carrier protein]:malonyl-CoA C-acyltransferase(decarboxylating, oxoacyl- and enoyl-reducing and thioester-hydrolysing), EC 1.3.1.10, 2.3.1.85
   H(+) + trans-Tetradec-2-enoyl-[acp] + NADPH <=> NADP(+) + myristoyl-[acyl-carrier protein]  (intracellular)
   Genes: BCG_2545c

35. Tetradecanoyl-[acyl-carrier protein]:malonyl-[acyl-carrier-protein] C-acyltransferase (decarboxylating), EC 2.3.1.179, 2.3.1.180, 2.3.1.41, 2.3.1.85, 2.3.1.86
   CO(2) + 3-oxopalmitoyl-[acyl-carrier protein] + holo-[acyl-carrier protein] <=> carboxyacetyl-[acyl-carrier protein] + myristoyl-[acyl-carrier protein]  (intracellular)
   Genes: BCG_2545c

36. Octanoyl-[acyl-carrier protein]:malonyl-[acyl-carrier-protein] C-acyltransferase (decarboxylating), EC 2.3.1.179, 2.3.1.180, 2.3.1.41, 2.3.1.85, 2.3.1.86
   CO(2) + 3-Oxodecanoyl-[acp] + holo-[acyl-carrier protein] <=> carboxyacetyl-[acyl-carrier protein] + octanoyl-[acyl-carrier protein]  (intracellular)
   Genes: BCG_2545c

37. Decanoyl-[acyl-carrier protein]:malonyl-[acyl-carrier-protein] C-acyltransferase (decarboxylating), EC 2.3.1.179, 2.3.1.180, 2.3.1.41, 2.3.1.85, 2.3.1.86
   CO(2) + 3-Oxododecanoyl-[acp] + holo-[acyl-carrier protein] <=> decanoyl-[acyl-carrier protein] + carboxyacetyl-[acyl-carrier protein]  (intracellular)
   Genes: BCG_2545c

38. Decanoyl-[acyl-carrier protein]:malonyl-CoA C-acyltransferase(decarboxylating, oxoacyl- and enoyl-reducing), EC 1.3.1.9, 2.3.1.86
   H(+) + NADH(2-) + trans-Dec-2-enoyl-[acp] <=> decanoyl-[acyl-carrier protein] + NAD(+)  (intracellular)
   Genes: BCG_2545c

39. Decanoyl-[acyl-carrier protein]:malonyl-CoA C-acyltransferase(decarboxylating, oxoacyl- and enoyl-reducing and thioester-hydrolysing), EC 1.3.1.10, 2.3.1.85
   H(+) + trans-Dec-2-enoyl-[acp] + NADPH <=> decanoyl-[acyl-carrier protein] + NADP(+)  (intracellular)
   Genes: BCG_2545c

40. Dodecanoyl-[acyl-carrier protein]: malonyl-CoA C-acyltransferase(decarboxylating, oxoacyl- and enoyl-reducing and thioester-hydrolysing), EC 1.3.1.10, 2.3.1.85
   H(+) + trans-Dodec-2-enoyl-[acp] + NADPH <=> NADP(+) + a dodecanoyl-[acp]  (intracellular)
   Genes: BCG_2545c

41. dodecanoyl-[acyl-carrier-protein]:malonyl-[acyl-carrier-protein] C-acyltransferase (decarboxylating), EC 2.3.1.179, 2.3.1.180, 2.3.1.41, 2.3.1.85, 2.3.1.86
   CO(2) + 3-Oxotetradecanoyl-[acp] + holo-[acyl-carrier protein] <=> carboxyacetyl-[acyl-carrier protein] + a dodecanoyl-[acp]  (intracellular)
   Genes: BCG_2545c

42. Dodecanoyl-[acyl-carrier protein]:malonyl-CoA C-acyltransferase(decarboxylating, oxoacyl- and enoyl-reducing), EC 1.3.1.9, 2.3.1.86
   H(+) + NADH(2-) + trans-Dodec-2-enoyl-[acp] <=> a dodecanoyl-[acp] + NAD(+)  (intracellular)
   Genes: BCG_2545c

43. Dodecanoyl-[acyl-carrier-protein] hydrolase, EC 3.1.2.14, 3.1.2.21
   H2O + a dodecanoyl-[acp] <=> H(+) + laurate + holo-[acyl-carrier protein]  (intracellular)

44. Octanoyl-[acyl-carrier protein]:malonyl-CoA C-acyltransferase(decarboxylating, oxoacyl- and enoyl-reducing), EC 1.3.1.9, 2.3.1.86
   H(+) + NADH(2-) + trans-Oct-2-enoyl-[acp] <=> NAD(+) + octanoyl-[acyl-carrier protein]  (intracellular)
   Genes: BCG_2545c

45. Tetradecanoyl-[acyl-carrier protein]:malonyl-CoA C-acyltransferase(decarboxylating, oxoacyl- and enoyl-reducing), EC 1.3.1.9, 2.3.1.86
   H(+) + NADH(2-) + trans-Tetradec-2-enoyl-[acp] <=> myristoyl-[acyl-carrier protein] + NAD(+)  (intracellular)
   Genes: BCG_2545c

46. Octanoyl-[acyl-carrier protein]:malonyl-CoA C-acyltransferase(decarboxylating, oxoacyl- and enoyl-reducing and thioester-hydrolysing), EC 1.3.1.10, 2.3.1.85
   H(+) + trans-Oct-2-enoyl-[acp] + NADPH <=> NADP(+) + octanoyl-[acyl-carrier protein]  (intracellular)
   Genes: BCG_2545c

47. Acetyl-CoA:carbon-dioxide ligase (ADP-forming), EC 6.4.1.2
   H(+) + malonyl-CoA(5-) + ADP + phosphate <=> acetyl-CoA(4-) + ATP + bicarbonate  (intracellular)
   Genes: BCG_0956c or BCG_2521c or BCG_3314

48. Palmitate:CoA ligase (AMP-forming), EC 6.2.1.12, 6.2.1.3
   diphosphate(3-) + AMP + palmitoyl-CoA <=> palmitate + CoA + ATP  (intracellular)
   Genes: BCG_2202 or BCG_2203 or MetaCyc_GJW7_71_MONOMER or MetaCyc_GJW7_919_MONOMER or MetaCyc_GJW7_1627_MONOMER or MetaCyc_GJW7_2649_MONOMER or MetaCyc_GJW7_3156_MONOMER or MetaCyc_GJW7_3619_MONOMER

Genes: BCG_0877c, BCG_1154, BCG_0280c, BCG_1412, BCG_3566c, BCG_3623c, BCG_2545c, BCG_0698, BCG_2260, MetaCyc_GJW7_3826_MONOMER, MetaCyc_GJW7_138_MONOMER, MetaCyc_GJW7_158_MONOMER, MetaCyc_GJW7_207_MONOMER, MetaCyc_GJW7_255_MONOMER, MetaCyc_GJW7_312_MONOMER, MetaCyc_GJW7_448_MONOMER, MetaCyc_GJW7_602_MONOMER, MetaCyc_GJW7_1088_MONOMER, MetaCyc_GJW7_1136_MONOMER, MetaCyc_GJW7_1267_MONOMER, MetaCyc_GJW7_1273_MONOMER, MetaCyc_GJW7_1286_MONOMER, MetaCyc_GJW7_1431_MONOMER, MetaCyc_GJW7_1513_MONOMER, MetaCyc_GJW7_1598_MONOMER, MetaCyc_GJW7_1606_MONOMER, MetaCyc_GJW7_1747_MONOMER, MetaCyc_GJW7_1816_MONOMER, MetaCyc_GJW7_1990_MONOMER, MetaCyc_GJW7_2559_MONOMER, MetaCyc_GJW7_2992_MONOMER, MetaCyc_GJW7_3003_MONOMER, MetaCyc_GJW7_3009_MONOMER, MetaCyc_GJW7_3011_MONOMER, MetaCyc_GJW7_3613_MONOMER, MetaCyc_GJW7_3621_MONOMER, MetaCyc_GJW7_3668_MONOMER, MetaCyc_GJW7_3914_MONOMER, MetaCyc_GJW7_3940_MONOMER, BCG_2202, BCG_2203, MetaCyc_GJW7_71_MONOMER, MetaCyc_GJW7_919_MONOMER, MetaCyc_GJW7_1627_MONOMER, MetaCyc_GJW7_2649_MONOMER, MetaCyc_GJW7_3156_MONOMER, MetaCyc_GJW7_3619_MONOMER, BCG_0956c, BCG_2521c, BCG_3314